Starch and sucrose metabolism in Homo sapiens
Subsystem of blankName (saracardoso/Metabolic_Models), a genome-scale metabolic model of Homo sapiens. It holds 38 reactions and 31 genes.

reaction | equation | compartment | EC | gene rule | PMID
MAR04122 | H2O + 2 NAD+ + UDP-glucose -> 3 H+ + 2 NADH + UDP-glucuronate | cytosol | 1.1.1.22 | UGDH | 9737970, 9850599
MAR04837 | H2O + trehalose -> 2 glucose | extracellular | 3.2.1.28 | TREH or PGGHG | 5125320, 8222277, 8773341, 9427547 Closed in the default model.
MAR09727 | UDP-glucose -> H+ + UDP + glycogen | cytosol | 2.4.1.11 | GYS1 or GYS2 or PPP1R3C or PPP1R3B | - Closed in the default model.
MAR08568 | H2O + maltodecaose -> fructose + maltononaose | cytosol | 3.2.1.1 | LYZL1 or AMY1B or AMY1C or AMY1A or AMY2B or AMY2A | - Closed in the default model.
MAR08570 | 2 H2O + maltononaose -> 2 fructose + maltoheptaose | cytosol | 3.2.1.1 | LYZL1 or AMY1B or AMY1C or AMY1A or AMY2B or AMY2A | - Closed in the default model.
MAR08572 | H2O + maltoheptaose -> fructose + maltohexaose | cytosol | 3.2.1.1 | LYZL1 or AMY1B or AMY1C or AMY1A or AMY2B or AMY2A | - Closed in the default model.
MAR08574 | H2O + maltohexaose -> fructose + maltopentaose | cytosol | 3.2.1.1 | LYZL1 or AMY1B or AMY1C or AMY1A or AMY2B or AMY2A | - Closed in the default model.
MAR08576 | H2O + maltopentaose -> fructose + maltotetraose | cytosol | 3.2.1.1 | LYZL1 or AMY1B or AMY1C or AMY1A or AMY2B or AMY2A | - Closed in the default model.
MAR08578 | H2O + maltotetraose -> fructose + maltotriose | cytosol | 3.2.1.1 | LYZL1 or AMY1B or AMY1C or AMY1A or AMY2B or AMY2A | -
MAR08591 | H2O + maltotriose -> glucose + maltose | cytosol | 3.2.1.20 | GANC or MGAM | -
MAR08582 | H2O + maltose -> 2 fructose | cytosol | 3.2.1.1 | LYZL1 or AMY1B or AMY1C or AMY1A or AMY2B or AMY2A | - Closed in the default model.
MAR08587 | H2O + maltose -> 2 glucose | cytosol | 3.2.1.20 | GANC or MGAM | - Closed in the default model.
MAR08580 | H2O + maltotriose -> fructose + maltose | cytosol | 3.2.1.1 | LYZL1 or AMY1B or AMY1C or AMY1A or AMY2B or AMY2A | - Closed in the default model.
MAR08569 | H2O + maltodecaose -> glucose + maltononaose | extracellular | 3.2.1.1 | LYZL1 or AMY1B or AMY1C or AMY1A or AMY2B or AMY2A | - Closed in the default model.
MAR08571 | 2 H2O + maltononaose -> 2 glucose + maltoheptaose | extracellular | 3.2.1.1 | LYZL1 or AMY1B or AMY1C or AMY1A or AMY2B or AMY2A | - Closed in the default model.
MAR08573 | H2O + maltoheptaose -> glucose + maltohexaose | extracellular | 3.2.1.1 | LYZL1 or AMY1B or AMY1C or AMY1A or AMY2B or AMY2A | - Closed in the default model.
MAR08575 | H2O + maltohexaose -> glucose + maltopentaose | extracellular | 3.2.1.1 | LYZL1 or AMY1B or AMY1C or AMY1A or AMY2B or AMY2A | - Closed in the default model.
MAR08577 | H2O + maltopentaose -> glucose + maltotetraose | extracellular | 3.2.1.1 | LYZL1 or AMY1B or AMY1C or AMY1A or AMY2B or AMY2A | - Closed in the default model.
MAR08579 | H2O + maltotetraose -> glucose + maltotriose | extracellular | 3.2.1.1 | LYZL1 or AMY1B or AMY1C or AMY1A or AMY2B or AMY2A | - Closed in the default model.
MAR08581 | H2O + maltotriose -> glucose + maltose | extracellular | 3.2.1.1 | LYZL1 or AMY1B or AMY1C or AMY1A or AMY2B or AMY2A | - Closed in the default model.
MAR03989 | H2O + maltose -> 2 glucose | extracellular | 3.2.1.20 | CAPN3 or GAA or GANC or MGAM | 1885588, 2141837, 3128290, 6362728, 7358666 Closed in the default model.
MAR08592 | H2O + maltotriose -> glucose + maltose | lysosome | 3.2.1.20 | GAA | - Closed in the default model.
MAR08589 | H2O + maltose -> 2 glucose | lysosome | 3.2.1.20 | GAA | - Closed in the default model.
MAR08583 | 8 H2O + starch structure 1 -> 8 glucose + starch structure 2 | extracellular | 3.2.1.3 | MGAM | - Closed in the default model.
MAR08584 | H2O + starch structure 2 -> glucose + maltose | extracellular | 3.2.1.10 | SI | - Closed in the default model.
MAR00072: Alpha-Amylase, Extracellular (Glygn2 -> Glygn4) | 8 H2O + glycogenin G4G7 -> 8 glucose + Glycogen, Structure 4 (Glycogenin-1,6-{2[1,4-Glc], [1,4-Glc]}) | extracellular | 3.2.1.1 | (SLC7A9 and SLC3A1) or SLC3A2 or AMY1B or AMY1C or AMY1A or AMY2B or AMY2A | - Closed in the default model.
MAR01560: Oligo-1, 6-Glucosidase (Glygn4 -> Glygn5), Extracellular | H2O + Glycogen, Structure 4 (Glycogenin-1,6-{2[1,4-Glc], [1,4-Glc]}) -> glucose + Glycogen, Structure 5 (Glycogenin-2[1,4-Glc]) | extracellular | 3.2.1.10 | SI | - Closed in the default model.
MAR01812: Alpha, Alpha-Trehalase | H2O + trehalose -> 2 glucose | cytosol | 3.2.1.28 | TREH or PGGHG | - Closed in the default model.
MAR02021: UDPglucose Pyrophosphohydrolase | H2O + UDP-glucose -> 2 H+ + UMP + glucose-1-phosphate | extracellular | 3.6.1.45 | ENPP3 or ENPP1 | 11579996, 11946484, 12429023, 12846830, 1315502, 2822037, 2848456, 3001038, 4403504, 7532398, 7860751, 8001561
MAR05395 | glycogenin + 8 UDP-glucose -> glycogenin G8 + 8 H+ + 8 UDP | cytosol | 2.4.1.186 | GYG2 or GYG1 | 12133002, 4475632, 5810070
MAR05396 | glycogenin G8 + 3 UDP-glucose -> glycogenin G11 + 3 H+ + 3 UDP | cytosol | 2.4.1.11 | GYG2 or GYS1 or GYS2 or GYG1 | 12133002, 4475632, 5810070
MAR05397 | glycogenin G11 -> glycogenin G4G7 | cytosol | 2.4.1.18 | GBE1 | 12133002, 4475632, 5810070
MAR05398 | glycogenin G4G7 + 3 Pi -> 3 glucose-1-phosphate + glycogenin G4G4 | cytosol | 2.4.1.1 | PYGM or PYGL or PYGB | 12133002, 4475632, 5810070
MAR08585 | 1,3-bisphospho-D-glycerate + glucose-1-phosphate -> 3-phospho-D-glycerate + glucose-1,6-bisphosphate | cytosol | 2.7.1.106 | PGM2L1 | -
MAR05399 | glycogenin G4G4 -> glycogenin G7G1 | cytosol | 2.4.1.25 | AGL | 12133002, 4475632, 5810070 Closed in the default model.
MAR05400 | glycogenin G7G1 + H2O -> glucose + glycogenin G7 | cytosol | 3.2.1.33 | AGL | 12133002, 4475632, 5810070 Closed in the default model.
MAR05401 | glycogenin G7 + 7 Pi -> 7 glucose-1-phosphate + glycogenin | cytosol | 2.4.1.1 | PYGM or PYGL or PYGB | 12133002, 4475632, 5810070
MAR01380: Glycogen Debranching Enzyme | glycogenin G4G4 + H2O -> glucose + glycogenin G7 | cytosol | 3.2.1.33 | AGL | 1374391

Genes: CAPN3, GAA, GANC, MGAM, UGDH, TREH, PGGHG, GYG2, GYG1, GYS1, GYS2, PPP1R3C, PPP1R3B, GBE1, PYGM, PYGL, PYGB, AGL, LYZL1, AMY1B, AMY1C, AMY1A, AMY2B, AMY2A, SI, PGM2L1, SLC7A9, SLC3A1, SLC3A2, ENPP3, ENPP1